Thiamine metabolism in Streptococcus pyogenes serotype M2 (strain MGAS10270)
Subsystem of Path2Models BMID000000140927, a genome-scale metabolic model of Streptococcus pyogenes serotype M2 (strain MGAS10270). It holds 9 reactions and 7 genes.
The model assigns no subsystems; reactions are grouped by the KEGG pathway of their KEGG reaction, so a group may be only a fragment of its pathway. Arrows are two-way because the pipeline did not curate directions.

- Thiamin triphosphate + ADP <-> ATP + Thiamine diphosphate in the intracellular. ATP:thiamine-diphosphate phosphotransferase (EC 2.7.4.15, 2.7.6.2), encoded by MGAS10270_Spy0225.
- H(+) + AMP + Thiamine diphosphate <-> ATP + Thiamine in the intracellular. ATP:thiamine diphosphotransferase (EC 2.7.6.2), encoded by MGAS10270_Spy0225.
- Thiamin triphosphate + H2O <-> H(+) + Thiamine diphosphate + phosphate in the intracellular. Thiamin-triphosphate phosphohydrolase (EC 3.6.1.28), encoded by MGAS10270_Spy0225.
- L-cysteine zwitterion + [Enzyme]-cysteine <-> L-alanine zwitterion + [Enzyme]-S-sulfanylcysteine in the intracellular. L-cysteine:[ThiI] sulfurtransferase (EC 2.8.1.7), encoded by MGAS10270_Spy0244 or MGAS10270_Spy0686 or MGAS10270_Spy0960.
- [Enzyme]-S-sulfanylcysteine + C15813 <-> C15814 in the intracellular. R07461, encoded by MGAS10270_Spy0687.
- 2-Methyl-4-amino-5-hydroxymethylpyrimidine diphosphate + ADP <-> ATP + 4-amino-2-methyl-5-phosphonatomethylpyrimidine(2-) in the intracellular. ATP:4-amino-2-methyl-5-phosphomethylpyrimidine phosphotransferase (EC 2.7.4.7), encoded by MetaCyc_GHYF_1753_MONOMER.
- H(+) + ADP + 4-amino-2-methyl-5-phosphonatomethylpyrimidine(2-) <-> ATP + 4-amino-5-hydroxymethyl-2-methylpyrimidine in the intracellular. ATP:4-amino-5-hydroxymethyl-2-methylpyrimidine 5-phosphotransferase (EC 2.7.1.49), encoded by MetaCyc_GHYF_1753_MONOMER.
- H(+) + pyruvate + D-glyceraldehyde 3-phosphate <-> CO(2) + 1-deoxy-D-xylulose 5-phosphate(2-) in the intracellular. 1-Deoxy-D-xylulose-5-phosphate pyruvate-lyase (carboxylating) (EC 2.2.1.7), encoded by MetaCyc_GHYF_925_MONOMER.
- 2-(2-carboxy-4-methylthiazol-5-yl)ethyl phosphate <-> (R,Z)- 2-(2-carboxy-4-methylthiazol-5(2H)-ylidene)ethyl phosphate in the intracellular. 2-(2-carboxy-4-methylthiazol-5-yl)ethyl phosphate isomerase (EC 5.3.99.10), no gene assigned.

Genes: MGAS10270_Spy0225, MGAS10270_Spy0687, MGAS10270_Spy0244, MGAS10270_Spy0686, MGAS10270_Spy0960, MetaCyc_GHYF_1753_MONOMER, MetaCyc_GHYF_925_MONOMER